AGORA2 Escherichia coli 99 0670: Butanoate metabolism
Organism: Escherichia coli 99 0670
8 reactions and 7 genes.

1. (S)-3-Hydroxybutanoyl-coa[c] 3-epimerase, EC 5.1.2.3
   (S)-3-hydroxybutanoyl-CoA(4-) <=> (R)-3-hydroxybutanoyl-CoA(4-)  (cytosol)
   Genes: (BC77_RS01890 or BC77_RS09260) or (BC77_RS09260 or BC77_RS01890)
   MetaNetX MNXR6494

2. Acetyl-CoA:acetoacetyl-CoA transferase, reversible, EC 2.8.3.8
   Acetoacetyl-CoA + Acetate <=> Acetoacetate + Acetyl-CoA  (cytosol)
   Genes: BC77_RS12695 and BC77_RS12695
   MetaNetX MNXR340

3. Acetyl-CoA:butyrate-CoA transferase, reversible, EC 2.8.3.8
   Acetate + Butanoyl-CoA <=> Acetyl-CoA + Butyrate  (cytosol)
   Genes: BC77_RS12695 and BC77_RS12695
   MetaNetX MNXR980

4. glutaryl-CoA dehydrogenase, EC 1.3.8.6
   Flavin adenine dinucleotide oxidized + glutaryl-CoA(5-) + proton => crotonoyl-CoA(4-) + Carbon dioxide + Flavin adenine dinucleotide reduced  (cytosol)
   MetaNetX MNXR83034

5. acyl-CoA dehydrogenase (butanoyl-CoA), EC 1.3.8.1
   crotonoyl-CoA(4-) + proton + Nicotinamide adenine dinucleotide - reduced <=> Butanoyl-CoA + Nicotinamide adenine dinucleotide  (cytosol)
   Genes: BC77_RS21475
   MetaNetX MNXR410

6. malate decarboxylating oxidoreductase (decarboxylating), EC 1.1.1.83
   D-Malate + Nicotinamide adenine dinucleotide => Carbon dioxide + Nicotinamide adenine dinucleotide - reduced + Pyruvate  (cytosol)
   Genes: BC77_RS12150 and BC77_RS12150
   MetaNetX MNXR3382

7. succinate-semialdehyde dehydrogenase (NAD), reversible, EC 1.2.1.16, 1.2.1.24
   Water + Nicotinamide adenine dinucleotide + Succinic semialdehyde <=> 2 proton + Nicotinamide adenine dinucleotide - reduced + Succinate  (cytosol)
   Genes: BC77_RS13525
   MetaNetX MNXR4909

8. succinate-semialdehyde dehydrogenase (NADP), reversible, EC 1.2.1.16
   Water + Nicotinamide adenine dinucleotide phosphate + Succinic semialdehyde <=> 2 proton + Nicotinamide adenine dinucleotide phosphate - reduced + Succinate  (cytosol)
   Genes: BC77_RS07645
   MetaNetX MNXR4910

Genes: BC77_RS01890, BC77_RS09260, BC77_RS12695, BC77_RS21475, BC77_RS12150, BC77_RS13525, BC77_RS07645